Lysine metabolism in Streptococcus agalactiae CCUG 30636
Subsystem of AGORA2 Streptococcus agalactiae CCUG 30636, a genome-scale metabolic model of Streptococcus agalactiae CCUG 30636, version 2.01. It holds 6 reactions and 6 genes.

- N2-Acetyl-L-aminoadipyl-delta-phosphate + NADPH => N2-Acetyl-L-aminoadipate semialdehyde + NADP+ + phosphate in the cytosol. Lysine biosynthesis AAA pathway 2/AcetylCoA to Lysine, encoded by WP_000542448.1 or SAG0057_RS112055.
- 2-Oxoglutarate + N6-Acetyl-LL-2,6-diaminoheptanedioate <=> N Acetyl L 2 amino 6 oxopimelate + L-glutamate in the cytosol. Acetyl-L,L-diaminopimelate aminotransferase (EC 2.6.1.-), encoded by 1105257.3.1875.peg or 1105257.3.1876.peg.
- H2O + Lysopine + NADP+ <=> H+ + L-lysine + NADPH + Pyruvate in the cytosol. N2-(D-1-carboxylethyl)-L-lysine:NADP+ oxidoreductase (L-lysine-forming), encoded by WP_001865901.1 or SAG0057_RS110825.
- L-Aspartate 4-semialdehyde + Pyruvate => 2,3-Dihydrodipicolinate + 2 H2O + H+ in the cytosol. dihydrodipicolinate synthase (EC 4.3.3.7), no gene assigned.
- 2,3-Dihydrodipicolinate + H+ + NADPH => NADP+ + 2,3,4,5-Tetrahydrodipicolinate in the cytosol. dihydrodipicolinate reductase (NADPH) (EC 1.3.1.26), no gene assigned.
- H2O + H+ + 2,3,4,5-Tetrahydrodipicolinate => L-2-Amino-6-oxopimelate in the cytosol. 2,3,4,5-Tetrahydrodipicolinate conversion to L-2-Amino-6-oxopimelate (spontaneous), no gene assigned.